glycogen degradation I in an organism or community that the file does not name
Subsystem of GCA_014131695.1 (dienerlab/2026_strain_course), a genome-scale metabolic model of an organism or community that the file does not name. It holds 58 reactions and 10 genes.

1. sucrose glucohydrolase (rxn00575_c0), EC 3.2.1.26, 3.2.1.48
   H2O + Sucrose -> D-Glucose + D-Fructose  (cytosol)
   Genes: CP036346_1_2180 or CP036346_1_2219 or CP036346_1_2585 or CP036346_1_2895 or CP036346_1_684 or CP036346_1_811
   KEGG R00801, R06087; MetaNetX MNXR104638

2. ATP:D-glucose 6-phosphotransferase (rxn00216_c0), EC 2.7.1.1, 2.7.1.2
   D-Glucose + ATP -> H+ + ADP + D-glucose-6-phosphate  (cytosol)
   KEGG R00299; MetaNetX MNXR100612

3. alpha-D-Glucose 1-phosphate 1,6-phosphomutase (rxn00704_c0), EC 5.4.2.2
   Glucose-1-phosphate <-> D-glucose-6-phosphate  (cytosol)
   Genes: CP036346_1_2139
   KEGG R08639; MetaNetX MNXR102548

4. ITP:D-glucose 6-phosphotransferase (rxn00518_c0), EC 2.7.1.1, 2.7.1.2
   D-Glucose + ITP -> H+ + D-glucose-6-phosphate + IDP  (cytosol)
   KEGG R00725; MetaNetX MNXR105324

5. dATP:D-glucose 6-phosphotransferase (rxn00841_c0), EC 2.7.1.1, 2.7.1.2
   D-Glucose + dATP -> H+ + D-glucose-6-phosphate + dADP  (cytosol)
   KEGG R01139; MetaNetX MNXR105325

6. Amylomaltase (maltotriose) (rxn08126_c0), EC 2.4.1.25
   Maltose + Amylotriose <-> D-Glucose + Maltotetraose  (cytosol)
   Genes: CP036346_1_1582
   MetaNetX MNXR95800

7. Amylomaltase (maltotetraose) (rxn08127_c0), EC 2.4.1.25
   Maltose + Maltotetraose <-> D-Glucose + Maltopentaose  (cytosol)
   Genes: CP036346_1_1582
   MetaNetX MNXR95801

8. Amylomaltase (maltopentaose) (rxn08128_c0), EC 2.4.1.25
   Maltose + Maltopentaose <-> D-Glucose + Maltohexaose  (cytosol)
   Genes: CP036346_1_1582
   MetaNetX MNXR95802

9. Amylomaltase (maltohexaose) (rxn08129_c0), EC 2.4.1.25
   Maltose + Maltohexaose <-> D-Glucose + Maltoheptaose  (cytosol)
   Genes: CP036346_1_1582
   MetaNetX MNXR95803

10. ATP:D-fructose 6-phosphotransferase (rxn00547_c0), EC 2.7.1.4
   ATP + D-Fructose -> H+ + ADP + D-fructose-6-phosphate  (cytosol)
   KEGG R00760; MetaNetX MNXR106668

11. ITP:D-fructose 6-phosphotransferase (rxn00635_c0), EC 2.7.1.1, 2.7.1.2
   ITP + D-Fructose -> H+ + IDP + D-fructose-6-phosphate  (cytosol)
   KEGG R00876; MetaNetX MNXR106729

12. dATP:D-fructose 6-phosphotransferase (rxn00842_c0), EC 2.7.1.1, 2.7.1.2
   D-Fructose + dATP -> H+ + D-fructose-6-phosphate + dADP  (cytosol)
   KEGG R01140; MetaNetX MNXR106836

13. ATP:D-fructose 6-phosphotransferase (rxn15081_c0), EC 2.7.1.4
   ATP + D-Fructose -> H+ + ADP + 6-O-phosphonato-beta-D-fructofuranose  (cytosol)

14. ITP:D-fructose 6-phosphotransferase (rxn15084_c0), EC 2.7.1.1, 2.7.1.2
   ITP + D-Fructose -> H+ + IDP + 6-O-phosphonato-beta-D-fructofuranose  (cytosol)

15. dATP:D-fructose 6-phosphotransferase (rxn15150_c0), EC 2.7.1.1, 2.7.1.2
   D-Fructose + dATP -> H+ + dADP + 6-O-phosphonato-beta-D-fructofuranose  (cytosol)

16. D-Ribose 1,5-phosphomutase (rxn00778_c0), EC 5.4.2.2
   Ribose 1-phosphate <-> ribose-5-phosphate  (cytosol)
   Genes: CP036346_1_1524 or CP036346_1_2139
   MetaNetX MNXR106810

17. ATP:D-mannose 6-phosphotransferase (rxn00975_c0), EC 2.7.1.1, 2.7.1.2
   ATP + D-Mannose -> H+ + ADP + D-mannose-6-phosphate  (cytosol)
   KEGG R01326; MetaNetX MNXR95795

18. ITP:D-mannose 6-phosphotransferase (rxn00976_c0), EC 2.7.1.1, 2.7.1.2
   ITP + D-Mannose -> H+ + IDP + D-mannose-6-phosphate  (cytosol)
   KEGG R01327; MetaNetX MNXR105328

19. dATP:D-mannose 6-phosphotransferase (rxn00978_c0), EC 2.7.1.1, 2.7.1.2
   dATP + D-Mannose -> H+ + D-mannose-6-phosphate + dADP  (cytosol)
   KEGG R01330; MetaNetX MNXR105329

20. ATP:D-glucosamine 6-phosphotransferase (rxn01439_c0), EC 2.7.1.1, 2.7.1.2
   ATP + GLUM -> H+ + ADP + D-Glucosamine phosphate  (cytosol)
   KEGG R01961; MetaNetX MNXR100613

21. ITP:D-glucosamine 6-phosphotransferase (rxn01442_c0), EC 2.7.1.1, 2.7.1.2
   ITP + GLUM -> H+ + IDP + D-Glucosamine phosphate  (cytosol)
   KEGG R01964; MetaNetX MNXR105330

22. dATP:D-glucosamine 6-phosphotransferase (rxn01443_c0), EC 2.7.1.1, 2.7.1.2
   dATP + GLUM -> H+ + D-Glucosamine phosphate + dADP  (cytosol)
   KEGG R01965; MetaNetX MNXR105331

23. ATP:D-hexose 6-phosphotransferase (rxn02042_c0), EC 2.7.1.1, 2.7.1.2
   ATP + D-Hexose -> ADP + D-Hexose 6-phosphate  (cytosol)
   KEGG R02848; MetaNetX MNXR107773

24. ITP:D-hexose 6-phosphotransferase (rxn02043_c0), EC 2.7.1.1, 2.7.1.2
   ITP + D-Hexose -> IDP + D-Hexose 6-phosphate  (cytosol)
   KEGG R02849; MetaNetX MNXR107774

25. dATP:D-hexose 6-phosphotransferase (rxn02044_c0), EC 2.7.1.1, 2.7.1.2
   dATP + D-Hexose -> dADP + D-Hexose 6-phosphate  (cytosol)
   KEGG R02850; MetaNetX MNXR107775

26. ATP:D-hexose 6-phosphotransferase (rxn02057_c0), EC 2.7.1.1, 2.7.1.2
   ATP + Sorbitol -> H+ + ADP + Sorbitol 6-phosphate  (cytosol)
   KEGG R02865; MetaNetX MNXR107786

27. ITP:D-hexose 6-phosphotransferase (rxn02059_c0), EC 2.7.1.1, 2.7.1.2
   ITP + Sorbitol -> H+ + IDP + Sorbitol 6-phosphate  (cytosol)
   KEGG R02867; MetaNetX MNXR107788

28. dATP:D-hexose 6-phosphotransferase (rxn02060_c0), EC 2.7.1.1, 2.7.1.2
   dATP + Sorbitol -> H+ + dADP + Sorbitol 6-phosphate  (cytosol)
   KEGG R02868; MetaNetX MNXR107789

29. alpha-D-Hexose 1-phosphate 1,6-phosphomutase (rxn02379_c0), EC 5.4.2.2
   alpha-D-Hexose 1-phosphate <-> alpha-D-Hexose 6-phosphate  (cytosol)
   Genes: CP036346_1_2139
   KEGG R03319; MetaNetX MNXR108091

30. Maltodextrin glucosidase (maltotriose) (rxn05746_c0), EC 3.2.1.20
   H2O + Amylotriose -> Maltose + D-Glucose  (cytosol)
   Genes: CP036346_1_2219 or CP036346_1_2585 or CP036346_1_2895 or CP036346_1_684
   MetaNetX MNXR101619

31. maltose glucohydrolase (rxn00022_c0), EC 3.2.1.20
   H2O + Maltose -> 2 D-Glucose  (cytosol)
   Genes: CP036346_1_2219 or CP036346_1_2585 or CP036346_1_2895 or CP036346_1_684
   KEGG R00028; MetaNetX MNXR101350

32. 1,4-alpha-D-Glucan:orthophosphate alpha-D-glucosyltransferase (rxn06096_c0), EC 2.4.1.1
   Phosphate + Starch -> Glucose-1-phosphate + Amylose  (cytosol)
   Genes: CP036346_1_2134

33. glycogen phosphorylase (rxn10363_c0), EC 2.4.1.1
   Phosphate + branching glycogen <-> Glucose-1-phosphate + glycogen(n-1)branch  (cytosol)
   Genes: CP036346_1_2134

34. alpha-D-glucose 1,6-phosphomutase (rxn12204_c0), EC 5.4.2.2
   Glucose-1-phosphate <-> beta-D-Glucose 6-phosphate  (cytosol)
   Genes: CP036346_1_2139

35. Maltodextrin glucosidase (dextrin) (rxn09989_c0), EC 3.2.1.20
   5 H2O + Dextrin -> 6 D-Glucose  (cytosol)
   Genes: CP036346_1_2219 or CP036346_1_2585 or CP036346_1_2895 or CP036346_1_684

36. maltose glucohydrolase (rxn15010_c0), EC 3.2.1.20
   H2O + alpha-Maltose -> 2 ALPHA-D-GLUCOSE  (cytosol)
   Genes: CP036346_1_2219 or CP036346_1_2585 or CP036346_1_2895 or CP036346_1_684

37. ITP:D-glucose 6-phosphotransferase (rxn15058_c0), EC 2.7.1.1, 2.7.1.2
   ITP + ALPHA-D-GLUCOSE -> H+ + IDP + 6-O-phosphonato-alpha-D-glucopyranose  (cytosol)

38. dATP:D-glucose 6-phosphotransferase (rxn15148_c0), EC 2.7.1.1, 2.7.1.2
   dATP + ALPHA-D-GLUCOSE -> H+ + dADP + 6-O-phosphonato-alpha-D-glucopyranose  (cytosol)

39. ATP:alpha-D-glucose 6-phosphotransferase (rxn15249_c0), EC 2.7.1.1, 2.7.1.2
   ATP + ALPHA-D-GLUCOSE -> H+ + ADP + 6-O-phosphonato-alpha-D-glucopyranose  (cytosol)

40. maltose glucohydrolase (rxn15011_c0), EC 3.2.1.20
   H2O + beta-Maltose -> 2 ALPHA-D-GLUCOSE  (cytosol)
   Genes: CP036346_1_2219 or CP036346_1_2585 or CP036346_1_2895 or CP036346_1_684

41. sucrose glucohydrolase (rxn15067_c0), EC 3.2.1.20
   H2O + Sucrose -> beta-D-Glucose + D-Fructose  (cytosol)
   Genes: CP036346_1_2219 or CP036346_1_2585 or CP036346_1_2895 or CP036346_1_684

42. ATP:beta-D-glucose 6-phosphotransferase (rxn01169_c0), EC 2.7.1.1, 2.7.1.2
   beta-D-Glucose + ATP -> H+ + ADP + beta-D-Glucose 6-phosphate  (cytosol)
   KEGG R01600; MetaNetX MNXR107081

43. ITP:D-glucose 6-phosphotransferase (rxn15059_c0), EC 2.7.1.1, 2.7.1.2
   beta-D-Glucose + ITP -> H+ + IDP + beta-D-Glucose 6-phosphate  (cytosol)

44. dATP:D-glucose 6-phosphotransferase (rxn15149_c0), EC 2.7.1.1, 2.7.1.2
   beta-D-Glucose + dATP -> H+ + dADP + beta-D-Glucose 6-phosphate  (cytosol)

45. sucrose glucohydrolase (rxn15068_c0), EC 3.2.1.20
   H2O + Sucrose -> D-Fructose + ALPHA-D-GLUCOSE  (cytosol)
   Genes: CP036346_1_2219 or CP036346_1_2585 or CP036346_1_2895 or CP036346_1_684

46. D-Ribose 1,5-phosphomutase (rxn15115_c0), EC 5.4.2.2
   Ribose 1-phosphate <-> alpha-D-Ribose 5-phosphate  (cytosol)
   Genes: CP036346_1_1524 or CP036346_1_2139

47. ATP:D-mannose 6-phosphotransferase (rxn15173_c0), EC 2.7.1.1, 2.7.1.2
   ATP + ALPHA-D-MANNOSE -> H+ + ADP + D-mannose-6-phosphate  (cytosol)

48. ATP:D-mannose 6-phosphotransferase (rxn15174_c0), EC 2.7.1.1, 2.7.1.2
   ATP + beta-D-Mannose -> H+ + ADP + D-mannose-6-phosphate  (cytosol)

49. ITP:D-mannose 6-phosphotransferase (rxn15175_c0), EC 2.7.1.1, 2.7.1.2
   ITP + ALPHA-D-MANNOSE -> H+ + IDP + D-mannose-6-phosphate  (cytosol)

50. ITP:D-mannose 6-phosphotransferase (rxn15176_c0), EC 2.7.1.1, 2.7.1.2
   ITP + beta-D-Mannose -> H+ + IDP + D-mannose-6-phosphate  (cytosol)

51. dATP:D-mannose 6-phosphotransferase (rxn15180_c0), EC 2.7.1.1, 2.7.1.2
   dATP + ALPHA-D-MANNOSE -> H+ + D-mannose-6-phosphate + dADP  (cytosol)

52. dATP:D-mannose 6-phosphotransferase (rxn15181_c0), EC 2.7.1.1, 2.7.1.2
   dATP + beta-D-Mannose -> H+ + D-mannose-6-phosphate + dADP  (cytosol)

53. ATP:D-glucosamine 6-phosphotransferase (rxn15284_c0), EC 2.7.1.1, 2.7.1.2
   ATP + beta-D-Glucosamine -> H+ + ADP + D-Glucosamine phosphate  (cytosol)

54. ITP:D-glucosamine 6-phosphotransferase (rxn15287_c0), EC 2.7.1.1, 2.7.1.2
   ITP + beta-D-Glucosamine -> H+ + IDP + D-Glucosamine phosphate  (cytosol)

55. dATP:D-glucosamine 6-phosphotransferase (rxn15288_c0), EC 2.7.1.1, 2.7.1.2
   dATP + beta-D-Glucosamine -> H+ + D-Glucosamine phosphate + dADP  (cytosol)

56. ATP:D-fructose 6-phosphotransferase (rxn15435_c0), EC 2.7.1.4
   ATP + FRUCTOSE -> H+ + ADP + 6-O-phosphonato-beta-D-fructofuranose  (cytosol)

57. R06185 (rxn15594_c0), EC 2.4.1.1
   Phosphate + Dextrin -> Glucose-1-phosphate + Amylose  (cytosol)
   Genes: CP036346_1_2134

58. maltodextrin glucosidase (rxn90024_c0), EC 3.2.1.20
   3 H2O + Maltodextrin -> 4 D-Glucose  (cytosol)
   Genes: CP036346_1_2219 or CP036346_1_2585 or CP036346_1_2895 or CP036346_1_684

Genes: CP036346_1_2219, CP036346_1_2585, CP036346_1_2895, CP036346_1_684, CP036346_1_2180, CP036346_1_811, CP036346_1_2139, CP036346_1_1524, CP036346_1_2134, CP036346_1_1582